Cardiolipin Biosynthesis CL(16:1(9Z)/16:0/18:1(9Z)/18:4(6Z,9Z,12Z,15Z)) (SMP0283911)

Organism: Mus musculus
Category: Metabolite Pathway / Metabolic

Description:
Cardiolipin (CL) is an important component of the inner mitochondrial membrane where it constitutes about 20% of the total lipid composition. It is essential for the optimal function of numerous enzymes that are involved in mitochondrial energy metabolism (Wikipedia). Cardiolipin biosynthesis occurs mainly in the mitochondria, but there also exists an alternative synthesis route for CDP-diacylglycerol that takes place in the endoplasmic reticulum. This second route may supplement this pathway. All membrane-localized enzymes are coloured dark green in the image. First, dihydroxyacetone phosphate (or glycerone phosphate) from glycolysis is used by the cytosolic enzyme glycerol-3-phosphate dehydrogenase [NAD(+)] to synthesize sn-glycerol 3-phosphate. Second, the mitochondrial outer membrane enzyme glycerol-3-phosphate acyltransferase esterifies an acyl-group to the sn-1 position of sn-glycerol 3-phosphate to form 1-acyl-sn-glycerol 3-phosphate (lysophosphatidic acid or LPA). Third, the enzyme 1-acyl-sn-glycerol-3-phosphate acyltransferase converts LPA into phosphatidic acid (PA or 1,2-diacyl-sn-glycerol 3-phosphate) by esterifying an acyl-group to the sn-2 position of the glycerol backbone. PA is then transferred to the inner mitochondrial membrane to continue cardiolipin synthesis. Fourth, magnesium-dependent phosphatidate cytidylyltransferase catalyzes the conversion of PA into CDP-diacylglycerol. Fifth, CDP-diacylglycerol--glycerol-3-phosphate 3-phosphatidyltransferase synthesizes phosphatidylglycerophosphate (PGP). Sixth, phosphatidylglycerophosphatase and protein-tyrosine phosphatase dephosphorylates PGP to form phosphatidylglycerol (PG). Last, cardiolipin synthase catalyzes the synthesis of cardiolipin by transferring a phosphatidyl group from a second CDP-diacylglycerol to PG. It requires a divalent metal cation cofactor.

Reactions among these elements:
1. Cytidine triphosphate + PA(16:1(9Z)/16:0) => Pyrophosphate + CDP-DG(16:1(9Z)/16:0); enzyme: Phosphatidate cytidylyltransferase 2 (Cds2)
2. Dihydroxyacetone phosphate + NADH => Glycerol 3-phosphate + NAD; enzyme: Glycerol-3-phosphate dehydrogenase [NAD(+)], cytoplasmic (Gpd1)
3. CDP-DG(16:1(9Z)/16:0) + Glycerol 3-phosphate => PGP(16:1(9Z)/16:0) + Cytidine monophosphate; enzyme: CDP-diacylglycerol--glycerol-3-phosphate 3-phosphatidyltransferase, mitochondrial (Pgs1)

Proteins:
Glycerol-3-phosphate dehydrogenase [NAD(+)], cytoplasmic (Gpd1, P13707); Glycerol-3-phosphate dehydrogenase [NAD(+)], cytoplasmic (Gpd1, Q5DTS5); 1-Acyl-sn-glycerol-3-phosphate acyltransferase epsilon (Agpat5, Q9D1E8); 1-acyl-sn-glycerol-3-phosphate acyltransferase epsilon (Agpat5, Q8CGN6); Phosphatidate cytidylyltransferase 2 (Cds2, Q99L43); Phosphatidate cytidylyltransferase 2 (Cds2, Q6NSU1); CDP-diacylglycerol--glycerol-3-phosphate 3-phosphatidyltransferase, mitochondrial (Pgs1, Q8BHF7); CDP-diacylglycerol--glycerol-3-phosphate 3-phosphatidyltransferase, mitochondrial (Pgs1, Q8R4R7); Phosphatidylglycerophosphatase and protein-tyrosine phosphatase 1 (Ptpmt1, Q66GT5); Phosphatidylglycerophosphatase and protein-tyrosine phosphatase 1 (Ptpmt1, Q9D622); Glycerol-3-phosphate acyltransferase; Cardiolipin synthase

Genes in the diagram:
Gpam, Crls1

Metabolites:
CDP-DG(16:1(9Z)/16:0); Coenzyme A; Cytidine monophosphate; Cytidine triphosphate; Dihydroxyacetone phosphate; Glycerol 3-phosphate; Hydrogen Ion; LysoPA(16:1(9Z)/0:0); NAD; NADH; PA(16:1(9Z)/16:0); PG(16:0/16:0); PGP(16:1(9Z)/16:0); Phosphate; Pyrophosphate; Water

References:
PMID 3027100, PMID 3755721, PMID 3015943, PMID 1721057, PMID 16682971, PMID 16141072